output_orthofinder_from_sf301 (PaulineGHG/aucomana): L-rhamnose degradation I
Organism: an organism or community that the file does not name
3 reactions and 3 genes.

1. L-rhamnose isomerase
   β-L-rhamnopyranose ⇌ keto-L-rhamnulose  (cytosol)
   Genes: c4852

2. rhamnulokinase
   L-rhamnulofuranose + ATP → H+ + L-rhamnulose 1-phosphate + ADP  (cytosol)
   Genes: c4853

3. rhamnulose-phosphate aldolase
   L-rhamnulose 1-phosphate ⇌ (S)-lactaldehyde + glycerone phosphate  (cytosol)
   Genes: c4851